KBase model GCF_000255135.1: Peptidoglycan biosynthesis
Organism: Marinitoga piezophila KA3
7 reactions and 5 genes.
The model file names no subsystems; reactions are grouped by the subsystem or pathway that their identifiers have in BiGG, VMH, KEGG or MetaCyc, so a group may be only a fragment of its pathway.

1. Undecaprenyl-diphosphate phosphohydrolase (rxn03901_c0), EC 3.6.1.27
   H2O + Bactoprenyl diphosphate → Phosphate + 2 H+ + Undecaprenylphosphate  (cytosol)
   Genes: MARPI_RS09015
   KEGG R05627

2. UDPMurAc(oyl-L-Ala-D-gamma-Glu-L-Lys-D-Ala-D-Ala):undecaprenyl-phosphate phospho-N-acetylmuramoyl-pentapeptide-transferase (rxn03903_c0), EC 2.7.8.13
   Undecaprenylphosphate + UDPMurAc(oyl-L-Ala-D-gamma-Glu-L-Lys-D-Ala-D-Ala) ⇌ UMP + MurAc(oyl-L-Ala-D-gamma-Glu-L-Lys-D-Ala-D-Ala)-diphospho- undecaprenol  (cytosol)
   Genes: MARPI_RS05940
   KEGG R05629

3. UDP-N-acetylmuramoyl-L-alanyl-gamma-D-glutamyl-meso-2,6-diaminopimeloyl-D-alanyl-D-alanine:undecaprenyl-phosphate phospho-N-acetylmuramoyl-pentapeptide-transferase (rxn03904_c0), EC 2.7.8.13
   Undecaprenylphosphate + UDP-N-acetylmuramoyl-L-alanyl-D-glutamyl-6-carboxy-L-lysyl-D-alanyl- D-alanine ⇌ UMP + Undecaprenyl-diphospho-N-acetylmuramoyl-L-alanyl-D-glutamyl-meso-2-6-diaminopimeloyl-D-alanyl-D-alanine  (cytosol)
   Genes: MARPI_RS05940
   KEGG R05630

4. UDP-N-acetyl-D-glucosamine:undecaprenyl-diphospho-N-acetylmuramoyl-L-alanyl-gamma-D-glutamyl-meso-2,6-diaminopimeloyl-D-alanyl-D-alanine 4-beta-N-acetylglucosaminlytransferase (rxn03408_c0), EC 2.4.1.227
   UDP-N-acetylglucosamine + Undecaprenyl-diphospho-N-acetylmuramoyl-L-alanyl-D-glutamyl-meso-2-6-diaminopimeloyl-D-alanyl-D-alanine ⇌ UDP + Undecaprenyl-diphospho-N-acetylmuramoyl--N-acetylglucosamine-L-ala-D-glu-meso-2-6-diaminopimeloyl-D-ala-D-ala  (cytosol)
   Genes: MARPI_RS05585
   KEGG R05032

5. Undecaprenyl-diphospho-N-acetylmuramoyl-(N-acetylglucosamine)- (rxn03409_c0), EC 6.3.1.2
   ATP + NH3 + Undecaprenyl-diphospho-N-acetylmuramoyl--N-acetylglucosamine-L-ala-D-glu-meso-2-6-diaminopimeloyl-D-ala-D-ala → ADP + Phosphate + H+ + Undecaprenyl-diphospho-N-acetylmuramoyl-(N-acetylglucosamine)-L-alanyl-D-glutaminyl-meso-2,6-diaminopimeloyl-D-alanyl-D-alanine  (cytosol)
   Genes: MARPI_RS09255 and MARPI_RS08640

6. UDP-N-acetyl-D-glucosamine:N-acetyl-alpha-D-muramyl(oyl-L-Ala-gamma-D-Glu-L-Lys-D-Ala-D-Ala)-diphosphoundecaprenol 4-beta-N-acetylglucosaminlytransferase (rxn03933_c0), EC 2.4.1.227
   UDP-N-acetylglucosamine + MurAc(oyl-L-Ala-D-gamma-Glu-L-Lys-D-Ala-D-Ala)-diphospho- undecaprenol ⇌ UDP + Undecaprenyl-diphospho-N-acetylmuramoyl-(N-acetylglucosamine)-L-alanyl-gamma-D-glutamyl-L-lysyl-D-alanyl-D-alanine  (cytosol)
   Genes: MARPI_RS05585
   KEGG R05662

7. Undecaprenyl-diphospho-N-acetylmuramoyl-(N-acetylglucosamine)-L-alanyl-gamma-D-glutamyl-L-lysyl-D-alanyl-D-alanine:ammonia ligase (ADP-forming) (rxn03407_c0), EC 6.3.5.-
   ATP + NH3 + Undecaprenyl-diphospho-N-acetylmuramoyl-(N-acetylglucosamine)-L-alanyl-gamma-D-glutamyl-L-lysyl-D-alanyl-D-alanine → ADP + Phosphate + H+ + Undecaprenyl-diphospho-N-acetylmuramoyl-(N-acetylglucosamine)-L-alanyl-D-isoglutaminyl-L-lysyl-D-alanyl-D-alanine  (cytosol)
   Genes: MARPI_RS09255 and MARPI_RS08640
   KEGG R05030

Genes: MARPI_RS05585, MARPI_RS05940, MARPI_RS09255, MARPI_RS08640, MARPI_RS09015